One subsystem of AGORA2 Streptococcus agalactiae BSU96, a genome-scale metabolic model of Streptococcus agalactiae BSU96, version 2.01: 9 reactions and 12 genes.

1. D-Glyceraldehyde 3-phosphate phosphatase
   L-arginine + Glyceraldehyde 3-phosphate ⇌ H+ + L-N2-(2-Carboxyethyl)arginine + phosphate  (cytosol)
   Genes: SAG0105_RS120180 or WP_001226243.1 or WP_000357880.1 or SAG0105_RS120290

2. Carboxylic Acid Dissociation, EC 4.2.1.1
   CO2 + H2O ⇌ H+ + Bicarbonate  (cytosol)
   Genes: SAG0105_RS111640 or (WP_000683377.1 or WP_000214741.1)
   MetaNetX MNXR2856

3. S-Adenosyl-L-Methionine:tRNA Guanine N7-Methyltransferase;, EC 2.1.1.33
   tRNA-Containing-N7-Methylguanine + S-Adenosyl-L-homocysteine + H+ ⇌ tRNA-Guanine + S-Adenosyl-L-methionine  (cytosol)
   Genes: WP_000835391.1
   Rhea 42711; KEGG R00600

4. alcohol:NAD+ oxidoreductase
   2-Hydroxymethylnaphthalene + NAD+ ⇌ 2-Naphthaldehyde + H+ + NADH  (cytosol)
   Genes: QOR44_RS07990 [WP_001200719.1] or SAG0105_RS114985 or SAG0105_RS114980

5. alcohol:NAD+ oxidoreductase
   1-Hydroxymethylnaphthalene + NAD+ ⇌ 1-Naphthaldehyde + H+ + NADH  (cytosol)
   Genes: SAG0105_RS114980 or SAG0105_RS114985 or QOR44_RS07990 [WP_001200719.1]

6. primary_alcohol:NAD+ oxidoreductase
   Primary alcohol + NAD+ ⇌ Aldehyde + H+ + NADH  (cytosol)
   Genes: QOR44_RS07990 [WP_001200719.1] or SAG0105_RS114985 or SAG0105_RS114980

7. Secondary_alcohol:NAD+ oxidoreductase
   Secondary alcohol + NAD+ ⇌ H+ + Ketone + NADH  (cytosol)
   Genes: SAG0105_RS114985 or QOR44_RS07990 [WP_001200719.1] or SAG0105_RS114980

8. CTP:D-Tagatose 6-Phosphate 1-Phosphotransferase
   D-tagatofuranose 6-phosphate(2-) + CTP ⇌ D-tagatofuranose 1,6-bisphosphate(4-) + CDP + H+  (cytosol)
   Genes: SAG0105_RS118430
   MetaNetX MNXR105355

9. ITP:D-Tagatose 6-Phosphate 1-Phosphotransferase
   D-tagatofuranose 6-phosphate(2-) + ITP(3-) ⇌ D-tagatofuranose 1,6-bisphosphate(4-) + H+ + IDP(3-)  (cytosol)
   Genes: SAG0105_RS118430
   MetaNetX MNXR105356

Genes: SAG0105_RS120180, WP_001226243.1, WP_000357880.1, SAG0105_RS120290, SAG0105_RS111640, WP_000683377.1, WP_000214741.1, WP_000835391.1, QOR44_RS07990, SAG0105_RS114985, SAG0105_RS114980, SAG0105_RS118430

Subsystem: Miscellaneous